One subsystem of NceranaeBRL01 (maureencarey/paradigm), a genome-scale metabolic model of an organism or community that the file does not name: 7 reactions and 1 gene.
The model file names no subsystems; reactions are grouped by the subsystem or pathway that their identifiers have in BiGG, VMH, KEGG or MetaCyc, so a group may be only a fragment of its pathway.

reaction | equation | compartment | EC | gene rule | PMID
Phosphatidylserine transport via ABC system (n-C14:0, periplasm) | ATP [cytosol] + H2O [cytosol] + Phosphatidylserine (ditetradecanoyl, n-C14:0) [cytosol] => ADP [cytosol] + H+ [cytosol] + Phosphate [cytosol] + Phosphatidylserine (ditetradecanoyl, n-C14:0) [periplasm] | several | - | NCER_100668-t26_1-p1 | -
Phosphatidylserine transport via ABC system (n-C18:0, periplasm) | ATP [cytosol] + H2O [cytosol] + Phosphatidylserine (dioctadecanoyl, n-C18:0) [cytosol] => ADP [cytosol] + H+ [cytosol] + Phosphate [cytosol] + Phosphatidylserine (dioctadecanoyl, n-C18:0) [periplasm] | several | - | NCER_100668-t26_1-p1 | -
Phosphatidylserine transport via ABC system (n-C14:1, periplasm) | ATP [cytosol] + H2O [cytosol] + Phosphatidylserine (ditetradec-7-enoyl, n-C14:1) [cytosol] => ADP [cytosol] + H+ [cytosol] + Phosphate [cytosol] + Phosphatidylserine (ditetradec-7-enoyl, n-C14:1) [periplasm] | several | - | NCER_100668-t26_1-p1 | -
Phosphatidylserine transport via ABC system (n-C16:1, periplasm) | ATP [cytosol] + H2O [cytosol] + Phosphatidylserine (dihexadec-9-enoyl, n-C16:1) [cytosol] => ADP [cytosol] + H+ [cytosol] + Phosphate [cytosol] + Phosphatidylserine (dihexadec-9-enoyl, n-C16:1) [periplasm] | several | - | NCER_100668-t26_1-p1 | -
Phosphatidylserine transport via ABC system (n-C12:0, periplasm) | ATP [cytosol] + H2O [cytosol] + Phosphatidylserine (didodecanoyl, n-C12:0) [cytosol] => ADP [cytosol] + H+ [cytosol] + Phosphate [cytosol] + Phosphatidylserine (didodecanoyl, n-C12:0) [periplasm] | several | - | NCER_100668-t26_1-p1 | -
Phosphatidylserine transport via ABC system (n-C16:0, periplasm) | ATP [cytosol] + H2O [cytosol] + Phosphatidylserine (dihexadecanoyl, n-C16:0) [cytosol] => ADP [cytosol] + H+ [cytosol] + Phosphate [cytosol] + Phosphatidylserine (dihexadecanoyl, n-C16:0) [periplasm] | several | - | NCER_100668-t26_1-p1 | -
Phosphatidylserine transport via ABC system (n-C18:1, periplasm) | ATP [cytosol] + H2O [cytosol] + Phosphatidylserine (dioctadec-11-enoyl, n-C18:1) [cytosol] => ADP [cytosol] + H+ [cytosol] + Phosphate [cytosol] + Phosphatidylserine (dioctadec-11-enoyl, n-C18:1) [periplasm] | several | - | NCER_100668-t26_1-p1 | -

Subsystem: Transport, Inner Membrane